Glycerolipid metabolism in Microbacterium sp. Leaf320
Subsystem of Microbacterium_sp__Leaf320_SEED_model (roschlec/phdproject), a genome-scale metabolic model of Microbacterium sp. Leaf320. It holds 3 reactions and 9 genes.
The model file names no subsystems; reactions are grouped by the subsystem or pathway that their identifiers have in BiGG, VMH, KEGG or MetaCyc, so a group may be only a fragment of its pathway.

1. ATP:glycerol 3-phosphotransferase (rxn00615_c0), EC 2.7.1.30
   ATP + Glycerol <=> ADP + H+ + Glycerol-3-phosphate  (cytosol_0)
   Genes: fig|1736334.4.peg.740

2. Glycerol:NAD+ oxidoreductase (rxn00763_c0), EC 1.1.1.-, 1.1.1.1, 1.1.1.21
   NAD + Glycerol <=> NADH + H+ + D-Glyceraldehyde  (cytosol_0)
   Genes: fig|1736334.4.peg.2589 or fig|1736334.4.peg.2167 or fig|1736334.4.peg.973

3. D-Glyceraldehyde:NAD+ oxidoreductase (rxn01286_c0), EC 1.2.1.3
   H2O + NAD + D-Glyceraldehyde => NADH + 2 H+ + Glycerate  (cytosol_0)
   Genes: fig|1736334.4.peg.3298 or fig|1736334.4.peg.2369 or fig|1736334.4.peg.3297 or fig|1736334.4.peg.1542 or fig|1736334.4.peg.2705